A KEGG organism pathway
Organism: Corynebacterium imitans (Prokaryotes > Bacteria > Actinomycetota > Corynebacterium)
Projected from a reference pathway through KEGG orthologs, so not all of it need apply to this organism.
Only part of this genome's gene assignments is listed here.

Reaction sequence 1 (genes listed for only part of it)
1. Sulfate => Adenylyl sulfate. ATP + Sulfate <=> Diphosphate + Adenylyl sulfate (R00529, EC 2.7.7.4). Catalysed by sulfate adenylyltransferase subunit 1: CIMIT_10715; sulfate adenylyltransferase subunit 2: CIMIT_10720.
2. Adenylyl sulfate => 3'-Phosphoadenylyl sulfate. Reaction R00509.
3. 3'-Phosphoadenylyl sulfate => Sulfite. Thioredoxin + 3'-Phosphoadenylyl sulfate <=> Thioredoxin disulfide + Sulfite + Adenosine 3',5'-bisphosphate (R02021, EC 1.8.4.8). Catalysed by phosphoadenosine phosphosulfate reductase: CIMIT_10725.
4. Sulfite => Hydrogen sulfide. Hydrogen sulfide + 6 Oxidized ferredoxin + 3 H2O <=> Sulfite + 6 Reduced ferredoxin + 6 H+ (R00859, EC 1.8.7.1). Catalysed by sulfite reductase (ferredoxin): CIMIT_10735.

Further reactions
  Hydrogen sulfide => L-Cysteine. O-Acetyl-L-serine + Hydrogen sulfide <=> L-Cysteine + Acetate (R00897, EC 2.5.1.47). Catalysed by cysteine synthase: CIMIT_09815.

The pathway described above: Sulfur cycle - Corynebacterium imitans
KEGG pathway cii01320
Class: Pathway map

Modules complete in this genome
  Cysteine biosynthesis, serine => cysteine (M00021)
